One subsystem of AGORA2 Escherichia coli KTE185, a genome-scale metabolic model of Escherichia coli KTE185, version 2.01: 38 reactions and 70 genes.

reaction | equation | compartment | EC | gene rule | PMID
6-phospho-beta-glucosidase | H2O + Salicin 6-phosphate -> 2-(Hydroxymethyl)phenol + D-Glucose 6-phosphate | cytosol | 3.2.1.86 | WP_001683223.1 or A13G_RS07530 or WP_000078752.1 or A13G_RS14455 or WP_000012592.1 or A13G_RS00770 or WP_000643259.1 or WP_001350137.1 | -
alpha-D-Glucose 6-phosphate ketol-isomerase | D-Glucose 6-phosphate <-> beta-D-glucose 6-phosphate | cytosol | 5.3.1.9 | WP_000790019.1 or A13G_RS02090 | -
beta-D-Glucose 6-phosphate ketol-isomerase | beta-D-glucose 6-phosphate <-> D-Fructose 6-phosphate | cytosol | 5.3.1.9 | WP_000790019.1 or A13G_RS02090 | -
Phosphofructokinase | ATP + D-Fructose 6-phosphate -> ADP + D-Fructose 1,6-bisphosphate + H+ | cytosol | 2.7.1.11 | 1181731.3.2169_23.peg or 1181731.3.4764_22.peg | -
Fructose-Bisphosphate Aldolase | D-Fructose 1,6-bisphosphate <-> Dihydroxyacetone phosphate + Glyceraldehyde 3-phosphate | cytosol | 4.1.2.13 | 1181731.3.2569_4.peg or 1181731.3.3488_5.peg | -
Triose-Phosphate Isomerase | Dihydroxyacetone phosphate <-> Glyceraldehyde 3-phosphate | cytosol | 5.3.1.1 | 1181731.3.4761_45.peg | -
Glyceraldehyde-3-Phosphate Dehydrogenase | Glyceraldehyde 3-phosphate + NAD+ + phosphate <-> 3-Phospho-D-glyceroyl phosphate + H+ + NADH | cytosol | 1.2.1.12, 1.2.1.59 | 1181731.3.1896_11.peg | -
Acylphosphatase | 3-Phospho-D-glyceroyl phosphate + H2O -> 3-Phospho-D-glycerate + H+ + phosphate | cytosol | 3.6.1.7 | A13G_RS17570 | -
Phosphoglycerate Kinase | 3-Phospho-D-glycerate + ATP <-> 3-Phospho-D-glyceroyl phosphate + ADP | cytosol | 2.7.2.3 | 1181731.3.3489_30.peg | -
Diphosphoglyceromutase | 3-Phospho-D-glyceroyl phosphate <-> 2,3-bisphosphonato-D-glycerate(5-) + H+ | cytosol | 5.4.2.4 | A13G_RS12005 | -
Phosphoglycerate Mutase | D-Glycerate 2-phosphate <-> 3-Phospho-D-glycerate | cytosol | 5.4.2.1, 5.4.2.11, 5.4.2.12 | 1181731.3.1056_33.peg or 1181731.3.359_33.peg | -
Fructose-Bisphosphatase | D-Fructose 1,6-bisphosphate + H2O -> D-Fructose 6-phosphate + phosphate | cytosol | 3.1.3.11 | 1181731.3.186_8.peg or 1181731.3.3498_10.peg or 1181731.3.4755_10.peg | -
Glucose-6-Phosphate Isomerase | D-Glucose 6-phosphate <-> D-Fructose 6-phosphate | cytosol | 5.3.1.9 | 1181731.3.4648_27.peg | -
phosphoglucomutase | beta D-Glucose 1-phosphate <-> beta-D-glucose 6-phosphate | cytosol | 5.4.2.2 | (A13G_RS15150 or WP_000775770.1) or (A13G_RS15150 or WP_000775770.1) | -
Phosphoglucomutase | D-Glucose 1-phosphate <-> D-Glucose 6-phosphate | cytosol | 5.4.2.2, 5.4.2.5, 5.4.2.8 | (WP_001295873.1 or A13G_RS19065) or (A13G_RS15150 or WP_000775770.1) | -
Salicin 6 phosphate glucohydrolase | H2O + Salicin 6-phosphate -> 2-(Hydroxymethyl)phenol + beta-D-glucose 6-phosphate | cytosol | 3.2.1.86 | A13G_RS08485 or (WP_001683223.1 or A13G_RS07530 or A13G_RS14455 or WP_000078752.1 or WP_000643259.1 or WP_000012592.1 or A13G_RS00770 or WP_001350137.1) or (WP_001350137.1 or WP_000643259.1 or A13G_RS00770 or WP_000012592.1 or A13G_RS14455 or WP_000078752.1 or WP_001683223.1 or A13G_RS07530) | -
Arbutin 6-phosphate glucohydrolase | Arbutin 6-phosphate + H2O -> D-Glucose 6-phosphate + Hydroquinone | cytosol | 3.2.1.86 | A13G_RS07530 or WP_001683223.1 or A13G_RS14455 or WP_000078752.1 or WP_000643259.1 or A13G_RS00770 or WP_000012592.1 or WP_001350137.1 | -
Arbutin 6-phosphate glucohydrolase | Arbutin 6-phosphate + H2O -> beta-D-glucose 6-phosphate + Hydroquinone | cytosol | 3.2.1.86 | A13G_RS08485 or (WP_000643259.1 or A13G_RS00770 or WP_000012592.1 or WP_001350137.1 or WP_001683223.1 or A13G_RS07530 or A13G_RS14455 or WP_000078752.1) or (A13G_RS14455 or WP_000078752.1 or A13G_RS07530 or WP_001683223.1 or WP_001350137.1 or WP_000643259.1 or A13G_RS00770 or WP_000012592.1) | -
alpha-D-Hexose 1-phosphate 1,6-phosphomutase | alpha-D-Hexose 1-phosphate <-> alpha-D-Hexose 6-phosphate | cytosol | - | WP_000775770.1 or A13G_RS15150 | -
alcohol dehydrogenase (ethanol) | Ethanol + NAD+ <-> Acetaldehyde + H+ + NADH | cytosol | 1.1.1.1, 1.1.1.71 | (A13G_RS15525 or WP_001058819.1 or A13G_RS22740 or WP_001555771.1 or A13G_RS20490 or A13G_RS14665 or A13G_RS03500) or (A13G_RS20490 or A13G_RS14665 or A13G_RS03500 or WP_001555771.1 or A13G_RS22740 or A13G_RS15525 or WP_001058819.1) | -
Aldehyde Dehydrogenase (Acetaldehyde, NAD) | Acetaldehyde + H2O + NAD+ -> Acetate + 2 H+ + NADH | cytosol | 1.2.1.3, 1.2.1.5 | WP_001682864.1 or WP_001065568.1 or WP_000153502.1 or WP_001075694.1 or WP_000183978.1 | -
Acetyl Coenzyme A Synthetase | Acetate + ATP + CoA -> Acetyl-CoA + AMP + Diphosphate | cytosol | 6.2.1.1 | A13G_RS02350 or WP_001683466.1 | -
pyruvate dehydrogenase (dihydrolipoamide) reversible | S-Acetyldihydrolipoamide + CoA <-> Acetyl-CoA + dihydrolipoamide | cytosol | 2.3.1.12 | A13G_RS21510 | -
pyruvate dehydrogenase (dihydrolipoamide dehydrogenase) | dihydrolipoamide + NAD+ -> H+ + lipoamide + NADH | cytosol | 1.8.1.4 | A13G_RS21505 or A13G_RS02235 or A13G_RS21505 or A13G_RS20610 | -
aldehyde dehydrogenase D glyceraldehyde NAD | D-Glyceraldehyde + H2O + NAD+ -> D-glycerate + 2 H+ + NADH | cytosol | - | WP_001075694.1 or WP_000183978.1 or WP_000153502.1 or WP_001682864.1 or WP_001065568.1 | -
6-phospho-beta-glucosidase | 6-Phospho-beta-D-glucosyl-(1,4)-D-glucose + H2O -> D-Glucose 6-phosphate + D-glucose | cytosol | 3.2.1.86 | (WP_000643259.1 or WP_000012592.1 or A13G_RS00770 or WP_001350137.1 or A13G_RS07530 or WP_001683223.1 or A13G_RS14455 or WP_000078752.1) or (A13G_RS07530 or WP_001683223.1 or WP_000078752.1 or A13G_RS14455 or WP_000012592.1 or A13G_RS00770 or WP_000643259.1 or WP_001350137.1) | -
aldose 1-epimerase (glucose), reversible | beta D-glucose <-> D-glucose | cytosol | 5.1.3.3 | (WP_001683152.1 or A13G_RS18820) or A13G_RS18805 | -
Hexokinase (D-Glucose:ATP) | ATP + D-glucose -> ADP + D-Glucose 6-phosphate + H+ | cytosol | 2.7.1.1, 2.7.1.2 | WP_000170355.1 or A13G_RS10410 | -
Enolase | D-Glycerate 2-phosphate <-> H2O + Phosphoenolpyruvate | cytosol | 4.2.1.11 | 1181731.3.3333_3.peg | -
Pyruvate Kinase | ADP + H+ + Phosphoenolpyruvate -> ATP + Pyruvate | cytosol | 2.7.1.40 | 1181731.3.2120_36.peg or 1181731.3.2305_36.peg | -
L-Lactate Dehydrogenase | L-lactate + NAD+ <-> H+ + NADH + Pyruvate | cytosol | 1.1.1.27 | (A13G_RS07020 or A13G_RS03405) or (A13G_RS07020 or A13G_RS03405) | -
phosphoenolpyruvate synthase | ATP + H2O + Pyruvate -> AMP + 2 H+ + Phosphoenolpyruvate + phosphate | cytosol | 2.7.9.2 | WP_001682933.1 or A13G_RS13765 | -
fructose-1-phosphate kinase | ATP + D-Fructose 1-phosphate -> ADP + D-Fructose 1,6-bisphosphate + H+ | cytosol | 2.7.1.56 | (unknown gene and (WP_000091263.1 or A13G_RS11440)) or (A13G_RS18815 or WP_001682712.1) | -
Glucose-1-phosphatase, irreversible | D-Glucose 1-phosphate + H2O -> D-glucose + phosphate | cytosol | - | A13G_RS17445 | -
glucose-1-phosphate adenylyltransferase | ATP + D-Glucose 1-phosphate + H+ -> ADP alpha-D-glucoside(2-) + Diphosphate | cytosol | 2.7.7.27 | (A13G_RS04300 or WP_000253975.1) and unknown gene | -
ATPD-glucose 6-phosphotransferase | ATP + beta D-glucose -> ADP + beta-D-glucose 6-phosphate + H+ | cytosol | 2.7.1.1 | WP_000170355.1 or A13G_RS10410 | -
3-Phospho-D-erythronate hydro-lyase | 3-Phospho-D-erythronate <-> H2O + Phosphoenol-4-deoxy-3-tetrulosonate | cytosol | - | WP_001255586.1 or A13G_RS10975 | -
Phosphofructokinase | ATP + D-Tagatose 6-phosphate -> ADP + H+ + D-Tagatose 1,6-biphosphate | cytosol | 2.7.1.11 | (unknown gene and (A13G_RS11440 or WP_000091263.1)) or A13G_RS01505 or (WP_001682712.1 or A13G_RS18815) | -

Genes: WP_001683223.1, A13G_RS07530, WP_000078752.1, A13G_RS14455, WP_000012592.1, A13G_RS00770, WP_000643259.1, WP_001350137.1, A13G_RS08485, A13G_RS02350, WP_001683466.1, A13G_RS17570, WP_000775770.1, A13G_RS15150, A13G_RS15525, WP_001058819.1, A13G_RS22740, WP_001555771.1, A13G_RS20490, A13G_RS14665, A13G_RS03500, WP_001682864.1, WP_001065568.1, WP_000153502.1, WP_001075694.1, WP_000183978.1, A13G_RS12005, 1181731.3.3333_3.peg, 1181731.3.2569_4.peg, 1181731.3.3488_5.peg, 1181731.3.186_8.peg, 1181731.3.3498_10.peg, 1181731.3.4755_10.peg, WP_000091263.1, A13G_RS11440, A13G_RS18815, WP_001682712.1, A13G_RS17445, WP_000790019.1, A13G_RS02090, WP_001683152.1, A13G_RS18820, A13G_RS18805, 1181731.3.1896_11.peg, A13G_RS04300, WP_000253975.1, WP_000170355.1, A13G_RS10410, A13G_RS07020, A13G_RS03405, A13G_RS21510, A13G_RS21505, A13G_RS02235, A13G_RS20610, WP_001255586.1, A13G_RS10975, 1181731.3.2169_23.peg, 1181731.3.4764_22.peg, A13G_RS01505, 1181731.3.4648_27.peg, 1181731.3.3489_30.peg, 1181731.3.1056_33.peg, 1181731.3.359_33.peg, WP_001295873.1, A13G_RS19065, WP_001682933.1, A13G_RS13765, 1181731.3.2120_36.peg, 1181731.3.2305_36.peg, 1181731.3.4761_45.peg

Subsystem: Glycolysis/gluconeogenesis